Methionine and cysteine metabolism in Escherichia coli 2726800
Subsystem of AGORA2 Escherichia coli 2726800, a genome-scale metabolic model of Escherichia coli 2726800, version 2.01. It holds 30 reactions and 38 genes.

reaction | equation | compartment | EC | gene rule | PMID
HSST: homoserine O-succinyltransferase | L-homoserine + Succinyl-CoA → Coenzyme A + O-Succinyl-L-homoserine | cytosol | 2.3.1.46 | 1116122.3.4890.peg | -
SHSL1r: O-succinylhomoserine lyase reversible | L-cysteine + O-Succinyl-L-homoserine ⇌ L-cystathionine + proton + Succinate | cytosol | 4.2.99.9 | EC2726800_RS24045 or WP_001508155.1 | -
CYSTL: cystathionine b-lyase | L-cystathionine + Water → L-homocysteine + Ammonium + Pyruvate | cytosol | 4.4.1.8 | 1116122.3.3825_18.peg | -
AHC: Adenosylhomocysteinase | S-Adenosyl-L-homocysteine + Water ⇌ Adenosine + L-homocysteine | cytosol | 3.3.1.1 | WP_001007142.1 | -
CYSTS: Cystathionine Beta-Synthase | L-homocysteine + L-serine → L-cystathionine + Water | cytosol | 4.2.1.22 | 1116122.3.3056_5.peg | -
METS: Methionine Synthase | 5-Methyltetrahydrofolate + L-homocysteine → proton + L-methionine + 5,6,7,8-Tetrahydrofolate | cytosol | 2.1.1.13 | 1116122.3.4898.peg | -
METAT: Methionine Adenosyltransferase | ATP + Water + L-methionine → S-Adenosyl-L-methionine + hydrogenphosphate + Diphosphate | cytosol | 2.5.1.6 | EC2726800_RS18610 or EC2726800_RS28305 | -
5MTHCYST: Methyltransferase | 5 Methyltetrahydropteroyltri L glutamate + S-Adenosyl-L-homocysteine + proton ⇌ S-Adenosyl-L-methionine + Tetrahydropteroyltri L glutamate | cytosol | 2.1.1.- | WP_001508124.1 or EC2726800_RS23435 | -
AMETCMT: S-adenosyl-L-methionine:(S)-coclaurine-N-methyltransferase | S-Adenosyl-L-methionine + (S)-Coclaurine ⇌ S-Adenosyl-L-homocysteine + proton + (S)-N-Methylcoclaurine | cytosol | - | WP_001286559.1 or EC2726800_RS10015 | -
AHCYSNS_r: S-adenosylhomocysteine nucleosidase reversible | S-Adenosyl-L-homocysteine + Water ⇌ Adenine + S-Ribosyl-L-homocysteine | cytosol | 3.2.2.9 | EC2726800_RS01615 and EC2726800_RS01615 | -
RHCCE: S-ribosylhomocysteine cleavage enzyme | S-Ribosyl-L-homocysteine → 4,5-dihydroxy-2,3-pentanedione + L-homocysteine | cytosol | 4.4.1.21 | WP_001130207.1 or EC2726800_RS17220 | -
MTHPTGHM: 5 methyltetrahydropteroyltriglutamate homocysteine S methyltransferase | 5 Methyltetrahydropteroyltri L glutamate + L-homocysteine → L-methionine + Tetrahydropteroyltri L glutamate | cytosol | 2.1.1.14 | 1116122.3.4700_18.peg | -
METGL: methionine g lyase | Water + L-methionine → 2-Oxobutanoate + Methanethiol + Ammonium | cytosol | 4.4.1.11 | EC2726800_RS12620 | -
SHSL4r: O-succinylhomoserine lyase (elimination), reversible | Water + O-Succinyl-L-homoserine ⇌ 2-Oxobutanoate + proton + Ammonium + Succinate | cytosol | 4.2.99.9 | EC2726800_RS24045 or WP_001508155.1 | -
METML: L-methionine methanethiol-lyase | L-methionine ⇌ 2-Aminobut-2-enoate + Methanethiol | cytosol | - | EC2726800_RS12620 | -
METSOXR1r: L-methionine-S-oxide reductase, reversible | L-Methionine Sulfoxide + Reduced thioredoxin ⇌ Water + L-methionine + Oxidized thioredoxin | cytosol | 1.8.4.13, 1.8.4.14 | EC2726800_RS25505 | -
CYSS3r: cysteine synthase (Thiosulfate) | O-Acetyl-L-serine + Reduced thioredoxin + thiosulfate(2-) ⇌ Acetate + L-cysteine + proton + Sulfite + Oxidized thioredoxin | cytosol | 2.5.1.47 | EC2726800_RS15275 | -
CYSDS: Cysteine Desulfhydrase | L-cysteine + Water → Hydrogen sulfide + Ammonium + Pyruvate | cytosol | 4.4.1.1 | EC2726800_RS19035 or WP_000763933.1 | -
CYSS: cysteine synthase | O-Acetyl-L-serine + Hydrogen sulfide → Acetate + L-cysteine + proton | cytosol | 2.5.1.47 | 1116122.3.3056_5.peg | -
CYSTA: Cysteine Transaminase | 2-Oxoglutarate + L-cysteine ⇌ L-glutamate + 3-mercaptopyruvate | cytosol | 2.6.1.1, 2.6.1.3 | WP_000612044.1 | -
UNK3: 2-keto-4-methylthiobutyrate transamination | 2-keto-4-methylthiobutyrate + L-glutamate → 2-Oxoglutarate + L-methionine | cytosol | 2.6.1.5, 2.6.1.57 | EC2726800_RS03980 | -
HMR_6515: 3-Mercaptopyruvate:Cyanide Sulfurtransferase | 3-mercaptopyruvate + Sulfite → Pyruvate + thiosulfate(2-) | cytosol | 2.8.1.2 | EC2726800_RS05290 or WP_000951213.1 | -
SLBSL: 3-sulfolactate bisulfite-lyase | 3-Sulfolactate ⇌ proton + Pyruvate + Sulfite | cytosol | - | WP_001237796.1 or EC2726800_RS11170 | -
MCLOR: 3-Mercaptolactate:NAD+ Oxidoreductase | 3-Mercaptolactate + Nicotinamide adenine dinucleotide ⇌ proton + 3-mercaptopyruvate + Nicotinamide adenine dinucleotide - reduced | cytosol | 1.1.1.27 | EC2726800_RS22205 | -
MCPST: 3-Mercaptopyruvate Sulfurtransferase | hydrogen cyanide + 3-mercaptopyruvate → proton + Pyruvate + thiocyanate | cytosol | 2.8.1.2 | EC2726800_RS05290 or WP_000951213.1 | -
METB1: O-Acetyl-L-homoserine succinate-lyase (adding cysteine) | O-Acetyl-L-homoserine + L-cysteine → Acetate + L-cystathionine + proton | cytosol | 2.5.1.48 | 1116122.3.4821.peg | -
AMTH3A3CPT: S-adenosyl-L-methionine:S-adenosyl-L-methionine 3-amino-3-carboxypropyltransferase | 3 S-Adenosyl-L-methionine ⇌ 3 5-Methylthioadenosine + 4 proton + Nicotianamine | cytosol | - | EC2726800_RS15275 | -
RE3009C | Phosphoadenosine phosphosulfate + Reduced thioredoxin → 2 proton + adenosine 3,5-bismonophosphate(4-) + Sulfite + Oxidized thioredoxin | cytosol | - | (EC2726800_RS17635 and unknown gene) or WP_000534648.1 | -
SERATi: Serine acetyltransferase (EC 2.3.1.30) | Acetyl-CoA + L-serine → O-Acetyl-L-serine + Coenzyme A | cytosol | 2.3.1.30 | 1116122.3.4472_1.peg or 1116122.3.546_4.peg | -
r0060: L-Serine Ammonia-Lyase Ec:4.3.1.17 | L-serine → Ammonium + Pyruvate | cytosol | 4.3.1.17 | WP_000624298.1 or ((EC2726800_RS19560 or EC2726800_RS12000 or EC2726800_RS17775) and (EC2726800_RS19560 or EC2726800_RS17775 or EC2726800_RS12000)) | -

Genes: WP_001508124.1, EC2726800_RS23435, WP_001007142.1, EC2726800_RS01615, WP_001286559.1, EC2726800_RS10015, EC2726800_RS15275, EC2726800_RS19035, WP_000763933.1, 1116122.3.3056_5.peg, WP_000612044.1, 1116122.3.3825_18.peg, EC2726800_RS05290, WP_000951213.1, 1116122.3.4890.peg, EC2726800_RS22205, EC2726800_RS18610, EC2726800_RS28305, 1116122.3.4821.peg, EC2726800_RS12620, 1116122.3.4898.peg, EC2726800_RS25505, 1116122.3.4700_18.peg, EC2726800_RS17635, WP_000534648.1, WP_001130207.1, EC2726800_RS17220, 1116122.3.4472_1.peg, 1116122.3.546_4.peg, EC2726800_RS24045, WP_001508155.1, WP_001237796.1, EC2726800_RS11170, EC2726800_RS03980, WP_000624298.1, EC2726800_RS19560, EC2726800_RS12000, EC2726800_RS17775